Cardiolipin Biosynthesis CL(22:6(4Z,7Z,10Z,13Z,16Z,19Z)/18:0/22:5(4Z,7Z,10Z,13Z,16Z)/18:4(6Z,9Z,12Z,15Z)) (SMP0696398)

Organism: Rattus norvegicus
Category: Metabolite Pathway / Metabolic

Description:
Cardiolipin (CL) is an important component of the inner mitochondrial membrane where it constitutes about 20% of the total lipid composition. It is essential for the optimal function of numerous enzymes that are involved in mitochondrial energy metabolism (Wikipedia). Cardiolipin biosynthesis occurs mainly in the mitochondria, but there also exists an alternative synthesis route for CDP-diacylglycerol that takes place in the endoplasmic reticulum. This second route may supplement this pathway. All membrane-localized enzymes are coloured dark green in the image. First, dihydroxyacetone phosphate (or glycerone phosphate) from glycolysis is used by the cytosolic enzyme glycerol-3-phosphate dehydrogenase [NAD(+)] to synthesize sn-glycerol 3-phosphate. Second, the mitochondrial outer membrane enzyme glycerol-3-phosphate acyltransferase esterifies an acyl-group to the sn-1 position of sn-glycerol 3-phosphate to form 1-acyl-sn-glycerol 3-phosphate (lysophosphatidic acid or LPA). Third, the enzyme 1-acyl-sn-glycerol-3-phosphate acyltransferase converts LPA into phosphatidic acid (PA or 1,2-diacyl-sn-glycerol 3-phosphate) by esterifying an acyl-group to the sn-2 position of the glycerol backbone. PA is then transferred to the inner mitochondrial membrane to continue cardiolipin synthesis. Fourth, magnesium-dependent phosphatidate cytidylyltransferase catalyzes the conversion of PA into CDP-diacylglycerol. Fifth, CDP-diacylglycerol--glycerol-3-phosphate 3-phosphatidyltransferase synthesizes phosphatidylglycerophosphate (PGP). Sixth, phosphatidylglycerophosphatase and protein-tyrosine phosphatase dephosphorylates PGP to form phosphatidylglycerol (PG). Last, cardiolipin synthase catalyzes the synthesis of cardiolipin by transferring a phosphatidyl group from a second CDP-diacylglycerol to PG. It requires a divalent metal cation cofactor.

References:
PMID 15057822, PMID 22673903, PMID 15489334, PMID 15632090